One subsystem of genericHuman (SysBioChalmers/LiverCellMetabolismSimulation), a genome-scale metabolic model of Homo sapiens: 17 reactions and 33 genes.

1. HMR_3933, EC 1.1.1.284
   formylglutathione + H+ + NADH ⇌ hydroxymethylglutathione + NAD+  (cytosol)
   Genes: ADH5

2. HMR_3937, EC 3.1.2.12
   formylglutathione + H2O → formate + GSH  (cytosol)
   Genes: ESD

3. HMR_4116, EC 1.11.1.9, 1.11.1.15
   2 GSH + H2O2 → GSSG + 2 H2O  (cytosol)
   Genes: GPX7 or PRDX1 or PRDX6 or PRDX5 or GPX8 or PRDX3 or GPX4 or PRDX2 or GPX2 or GPX6 or GPX3 or GPX5 or GPX1

4. HMR_3868, EC 1.8.1.7
   GSSG + H+ + NADH → 2 GSH + NAD+  (cytosol)
   Genes: GSR

5. HMR_4175, EC 2.3.2.2, 3.4.11.4
   GSH + H2O → cys-gly + glutamate  (cytosol)
   Genes: GGT5 or GGT1 or GGTLC2 or GGT7 or ENSG00000133475 or GGT6 or ENSG00000183038

6. HMR_4328, EC 3.4.11.1, 3.4.11.2
   cys-gly + H2O → cysteine + glycine  (cytosol)
   Genes: LAP3 or NPEPPS or ANPEP

7. HMR_4324, EC 6.3.2.2
   ATP + cysteine + glutamate → ADP + gamma-glutamyl-cysteine + Pi  (cytosol)
   Genes: GCLC or GCLM

8. HMR_4326, EC 6.3.2.3
   ATP + gamma-glutamyl-cysteine + glycine → ADP + GSH + Pi  (cytosol)
   Genes: GSS

9. HMR_8769, EC 2.3.2.2
   alanine [cytosol] + GSH [cytosol] → (5-L-glutamyl)-L-amino acid [compartment s] + cys-gly [compartment s]
   Genes: GGT5 or GGT1 or GGT7 or GGT6 or GGT3P

10. HMR_8770, EC 2.3.2.4
   (5-L-glutamyl)-L-amino acid [compartment s] → 5-oxoproline [cytosol] + alanine [cytosol]
   Genes: GGCT or GGACT

11. HMR_3889, EC 3.5.2.9
   5-oxoproline + ATP + 2 H2O → ADP + glutamate + Pi  (cytosol)
   Genes: OPLAH

12. HMR_4329, EC 3.4.11.1, 3.4.11.2
   cys-gly + H2O → cysteine + glycine  (compartment s)
   Genes: LAP3 or NPEPPS or ANPEP

13. HMR_4708, EC 2.3.2.4
   gamma-glutamyl-cysteine → 5-oxoproline + cysteine  (cytosol)
   Genes: GGCT or GGACT

14. HMR_4120, EC 1.11.1.9, 1.11.1.15
   2 GSH + H2O2 → GSSG + 2 H2O  (compartment s)
   Genes: GPX7 or PRDX1 or PRDX6 or PRDX5 or GPX8 or PRDX3 or GPX4 or PRDX2 or GPX2 or GPX6 or GPX3 or GPX5 or GPX1

15. HMR_4176, EC 2.3.2.2, 3.4.11.4
   GSH + H2O → cys-gly + glutamate  (compartment s)
   Genes: GGT5 or GGT1 or GGTLC2 or GGT7 or ENSG00000133475 or GGT6 or ENSG00000183038

16. HMR_3869, EC 1.8.1.7
   GSSG + H+ + NADH → 2 GSH + NAD+  (mitochondrion)
   Genes: GSR Closed in the default model.

17. HMR_4121, EC 1.11.1.9, 1.11.1.15
   2 GSH + H2O2 → GSSG + 2 H2O  (mitochondrion)
   Genes: GPX7 or PRDX1 or PRDX6 or PRDX5 or GPX8 or PRDX3 or GPX4 or PRDX2 or GPX2 or GPX6 or GPX3 or GPX5 or GPX1

Subsystem: Glutathione metabolism